Valine, leucine and isoleucine degradation in Lactococcus lactis
Subsystem of 1358.1413 (emmamglass/ProbioticsAndWomensHealth), a genome-scale metabolic model of Lactococcus lactis. It holds 11 reactions and 4 genes.
The model file names no subsystems; reactions are grouped by the subsystem or pathway that their identifiers have in BiGG, VMH, KEGG or MetaCyc, so a group may be only a fragment of its pathway.
Identifiers like dex:HWD60_13890 are KEGG genes, often of other species, which seem to stand in for this genome's matching genes.

1. (S)-3-Hydroxyisobutyryl-CoA hydro-lyase, EC 4.2.1.17
   Methacrylyl-CoA + H2O <=> (S)-3-Hydroxyisobutyryl-CoA  (cytosol)
   Genes: dex:HWD60_13890

2. Enoyl-Coa Hydratase, 3-Hydroxyisovaleryl-Coa Forming, EC 4.2.1.17
   Dimethylacryloyl-CoA + H2O <=> 3-Hydroxyisovaleryl-CoA  (cytosol)
   Genes: dex:HWD60_13890

3. Unsaturated Acyl-Coa Hydratase, EC 4.2.1.17
   2-methyl-3-hydroxy-butyryl-CoA <=> Tiglyl-CoA + H2O  (cytosol)
   Genes: dex:HWD60_13890

4. 3-Hydroxy-2-methylpropanoate:NAD+ oxidoreductase, EC 1.1.1.31, 1.1.1.35
   (2R)-3-hydroxy-2-methylpropanoate + NAD <=> (2S)-2-methyl-3-oxopropanoate + NADH + H+  (cytosol)
   Genes: llt:CVCAS_2260

5. Valine Transaminase, EC 2.6.1.42, 2.6.1.6
   2-Oxoglutarate + L-Valine <=> L-Glutamate + 3-Methyl-2-oxobutanoate  (cytosol)
   Genes: lla:L0086

6. Isoleucine Transaminase, EC 2.6.1.42
   L-Isoleucine + 2-Oxoglutarate <=> L-Glutamate + 3MOP  (cytosol)
   Genes: lla:L0086

7. BRANCHED-CHAINAMINOTRANSFERLEU-RXN, EC 2.6.1.42, 2.6.1.6, 2.6.1.67
   L-Leucine + 2-Oxoglutarate <=> L-Glutamate + 4MOP  (cytosol)
   Genes: lla:L0086

8. 3-methyl-2-oxobutanoate dehydrogenase, 4-Methyl-2-oxopentanoate transforming, EC 1.2.4.4
   4MOP + TPP + H+ <=> 3-Methyl-1-hydroxybutyl-TPP + CO2  (cytosol)
   Genes: ara:Arad_3395

9. 3-methyl-2-oxobutanoate dehydrogenase, 3-Methyl-2-oxopentanoate transforming, EC 1.2.4.4
   3MOP + TPP + H+ <=> 2-Methyl-1-hydroxybutyl-TPP + CO2  (cytosol)
   Genes: ara:Arad_3395

10. 3-methyl-2-oxobutanoate dehydrogenase, EC 1.2.4.4
   TPP + H+ + 3-Methyl-2-oxobutanoate <=> CO2 + 2-Methyl-1-hydroxypropyl-TPP  (cytosol)
   Genes: ara:Arad_3395

11. 3-methyl-2-oxobutanoate dehydrogenase, 2-Methyl-1-hydroxypropyl-ThPP transforming, EC 1.2.4.4
   2-Methyl-1-hydroxypropyl-TPP + Lipoamide <=> TPP + S-(2-Methylpropionyl)-dihydrolipoamide  (cytosol)
   Genes: ara:Arad_3395

Genes: dex:HWD60_13890, llt:CVCAS_2260, ara:Arad_3395, lla:L0086